Lactobacillus zymae DSM 19395 (Tjmoutinho/Lactobacillus): Purine metabolism
Organism: Levilactobacillus zymae DSM 19395
55 reactions and 37 genes.
The model file names no subsystems; reactions are grouped by the subsystem or pathway that their identifiers have in BiGG, VMH, KEGG or MetaCyc, so a group may be only a fragment of its pathway.

- H2O + ATP -> ADP + Phosphate + H+ in the cytosol. ATP phosphohydrolase (protein-secreting) (EC 3.6.1.15, 3.6.1.3, 3.6.1.5), encoded by 1423817_._3_._peg_._1001 or 1423817_._3_._peg_._1841.
- H2O + cAMP <-> AMP + H+ in the cytosol. Adenosine 3',5'-phosphate 5'-nucleotidohydrolase (EC 3.1.4.17, 3.1.4.53), encoded by 1423817_._3_._peg_._2211.
- H2O + Guanosine 3',5'-bis(diphosphate) -> PPi + GDP in the cytosol. guanosine-3',5'-bis(diphosphate) 3'-diphosphohydrolase (EC 3.1.7.2), encoded by 1423817_._3_._peg_._553.
- ATP + AMP + H+ <-> 2 ADP in the cytosol. ATP:AMP phosphotransferase (EC 2.7.4.3), encoded by 1423817_._3_._peg_._1978.
- GTP + trdrd -> H2O + dGTP + trdox in the cytosol. 2'-Deoxyguanosine 5'-triphosphate:oxydized-thioredoxin 2'-oxidoreductase (EC 1.17.4.2), encoded by 1423817_._3_._peg_._1658.
- H2O + cGMP <-> H+ + GMP in the cytosol. Guanosine 3',5'-cyclic phosphate 5'-nucleotidohydrolase (EC 3.1.4.17, 3.1.4.35), encoded by 1423817_._3_._peg_._2211.
- NADPH + 2 H+ + GMP -> NADP + NH3 + IMP in the cytosol. inosine-5'-phosphate:NADP+ oxidoreductase (aminating) (EC 1.6.6.8, 1.7.1.7), encoded by 1423817_._3_._peg_._1632.
- GTP + L-Aspartate + IMP -> Phosphate + GDP + 2 H+ + Adenylosuccinate in the cytosol. IMP:L-aspartate ligase (GDP-forming) (EC 6.3.4.4), encoded by 1423817_._3_._peg_._1633.
- Adenylosuccinate <-> AMP + Fumarate in the cytosol. N6-(1,2-dicarboxyethyl)AMP AMP-lyase (fumarate-forming) (EC 4.3.2.2), encoded by 1423817_._3_._peg_._1634 or 1423817_._3_._peg_._1634.
- SAICAR <-> H+ + Fumarate + AICAR in the cytosol. 1-(5'-Phosphoribosyl)-5-amino-4-(N-succinocarboxamide)-imidazole AMP-lyase (EC 4.3.2.2), encoded by 1423817_._3_._peg_._1634 or 1423817_._3_._peg_._1634.
- 10-Formyltetrahydrofolate + AICAR <-> Tetrahydrofolate + FAICAR in the cytosol. 10-Formyltetrahydrofolate:5'-phosphoribosyl-5-amino-4-imidazolecarboxamide formyltransferase (EC 2.1.2.3), encoded by 1423817_._3_._peg_._2134 and 1423817_._3_._peg_._2134.
- H2O + IMP <-> FAICAR in the cytosol. IMP 1,2-hydrolase (decyclizing) (EC 2.1.2.3, 3.5.4.10), encoded by 1423817_._3_._peg_._2134 and 1423817_._3_._peg_._2134.
- H2O + IMP -> Phosphate + Inosine in the cytosol. Inosine 5'-monophosphate phosphohydrolase (EC 3.1.3.5, 3.1.3.99), encoded by 1423817_._3_._peg_._1014 or 1423817_._3_._peg_._788.
- Phosphate + Inosine <-> HYXN + Ribose 1-phosphate in the cytosol. inosine:phosphate alpha-D-ribosyltransferase (EC 2.4.2.1, 2.4.2.15), encoded by 1423817_._3_._peg_._1256.
- PRPP + HYXN -> PPi + H+ + IMP in the cytosol. IMP:diphosphate phospho-D-ribosyltransferase (EC 2.4.2.8), encoded by 1423817_._3_._peg_._913.
- H2O + NAD + IMP <-> NADH + H+ + XMP in the cytosol. IMP:NAD+ oxidoreductase (EC 1.1.1.205), encoded by 1423817_._3_._peg_._2227.
- H2O + XMP -> Phosphate + Xanthosine in the cytosol. Xanthosine 5'-phosphate phosphohydrolase (EC 3.1.3.5), encoded by 1423817_._3_._peg_._1014 or 1423817_._3_._peg_._788.
- H2O + Xanthosine <-> D-Ribose + XAN in the cytosol. Xanthosine ribohydrolase (EC 3.2.2.1, 3.2.2.8), encoded by 1423817_._3_._peg_._1779 or 1423817_._3_._peg_._2346.
- H2O + Adenosine <-> D-Ribose + Adenine in the cytosol. Adenosine ribohydrolase (EC 3.2.2.1, 3.2.2.7, 3.2.2.8), encoded by 1423817_._3_._peg_._1779 or 1423817_._3_._peg_._2346.
- H2O + Inosine <-> D-Ribose + HYXN in the cytosol. Inosine ribohydrolase (EC 3.2.2.1, 3.2.2.2, 3.2.2.8), encoded by 1423817_._3_._peg_._1779 or 1423817_._3_._peg_._2346.
- H2O + Guanosine <-> D-Ribose + Guanine in the cytosol. Guanosine ribohydrolase (EC 3.2.2.1, 3.2.2.8), encoded by 1423817_._3_._peg_._1779 or 1423817_._3_._peg_._2346.
- Phosphate + Guanosine <-> Guanine + Ribose 1-phosphate in the cytosol. guanosine:phosphate alpha-D-ribosyltransferase (EC 2.4.2.1, 2.4.2.15), encoded by 1423817_._3_._peg_._1256.
- PRPP + Guanine -> PPi + H+ + GMP in the cytosol. GMP:diphosphate 5-phospho-alpha-D-ribosyltransferase (EC 2.4.2.22, 2.4.2.7, 2.4.2.8), encoded by 1423817_._3_._peg_._913.
- H2O + GMP -> Phosphate + Guanosine in the cytosol. Guanosine 5'-monophosphate phosphohydrolase (EC 3.1.3.5), encoded by 1423817_._3_._peg_._1014 or 1423817_._3_._peg_._788.
- ATP + H+ + GMP <-> ADP + GDP in the cytosol. ATP:GMP phosphotransferase (EC 2.7.4.8), encoded by 1423817_._3_._peg_._296 or 1423817_._3_._peg_._296.
- Phosphate + Deoxyguanosine <-> Guanine + deoxyribose-1-phosphate in the cytosol. Deoxyguanosine:orthophosphate ribosyltransferase (EC 2.4.2.1, 2.4.2.4), encoded by 1423817_._3_._peg_._1256.
- H2O + H+ + Guanine -> NH3 + XAN in the cytosol. Guanine aminohydrolase (EC 3.5.4.3), encoded by 1423817_._3_._peg_._1141 or 1423817_._3_._peg_._2256.
- PRPP + XAN -> PPi + H+ + XMP in the cytosol. XMP:pyrophosphate phosphoribosyltransferase (EC 2.4.2.22, 2.4.2.8), encoded by 1423817_._3_._peg_._913 or 1423817_._3_._peg_._1279.
- H2O + ATP + L-Glutamine + XMP -> PPi + AMP + L-Glutamate + 3 H+ + GMP in the cytosol. Xanthosine-5'-phosphate:L-glutamine amido-ligase (AMP-forming) (EC 6.3.5.2), no gene assigned.
- Phosphate + Xanthosine <-> XAN + Ribose 1-phosphate in the cytosol. Xanthosine:orthophosphate ribosyltransferase (EC 2.4.2.-, 2.4.2.1), encoded by 1423817_._3_._peg_._1256.
- Phosphate + Adenosine <-> Adenine + Ribose 1-phosphate in the cytosol. Adenosine:phosphate alpha-D-ribosyltransferase (EC 2.4.2.1), encoded by 1423817_._3_._peg_._1256.
- H2O + H+ + Adenine -> NH3 + HYXN in the cytosol. Adenine aminohydrolase (EC 3.5.4.2), encoded by 1423817_._3_._peg_._2254.
- Phosphate + Deoxyinosine <-> HYXN + deoxyribose-1-phosphate in the cytosol. Deoxyinosine:orthophosphate ribosyltransferase (EC 2.4.2.1, 2.4.2.4), encoded by 1423817_._3_._peg_._1256.
- Phosphate + Deoxyadenosine <-> Adenine + deoxyribose-1-phosphate in the cytosol. Deoxyadenosine:orthophosphate ribosyltransferase (EC 2.4.2.1), encoded by 1423817_._3_._peg_._1256.
- PRPP + Adenine -> PPi + AMP + H+ in the cytosol. AMP:diphosphate phospho-D-ribosyltransferase (EC 2.4.2.7, 2.4.2.8), encoded by 1423817_._3_._peg_._2135 or 1423817_._3_._peg_._485.
- Phosphate + Urate-3-ribonucleoside <-> Urate + Ribose 1-phosphate in the cytosol. urate-3-ribonucleoside:phosphate D-ribosyltransferase (EC 2.4.2.16), encoded by 1423817_._3_._peg_._1254.
- H2O + AMP -> Phosphate + Adenosine in the cytosol. Adenosine 5'-monophosphate phosphohydrolase (EC 3.1.3.5), encoded by 1423817_._3_._peg_._1014 or 1423817_._3_._peg_._788.
- ATP + Adenosine <-> ADP + AMP + H+ in the cytosol. ATP:adenosine 5'-phosphotransferase (EC 2.7.1.20, 2.7.1.74), encoded by 1423817_._3_._peg_._231.
- H2O + H+ + Adenosine -> NH3 + Inosine in the cytosol. Adenosine aminohydrolase (EC 3.5.4.4), encoded by 1423817_._3_._peg_._1141 or 1423817_._3_._peg_._2256.
- H2O + ADPribose -> AMP + 2 H+ + ribose-5-phosphate in the cytosol. ADPribose ribophosphohydrolase (EC 3.6.1.-, 3.6.1.13, 3.6.1.21), encoded by 1423817_._3_._peg_._420.
- ADP + trdrd -> H2O + dADP + trdox in the cytosol. 2'-Deoxyadenosine 5'-diphosphate:oxidized-thioredoxin 2'-oxidoreductase (EC 1.17.4.1), encoded by 1423817_._3_._peg_._1555 and 1423817_._3_._peg_._1556 and 1423817_._3_._peg_._80.
- ATP + H+ + dAMP <-> ADP + dADP in the cytosol. ATP:dAMP phosphotransferase (EC 2.7.4.11, 2.7.4.3), encoded by 1423817_._3_._peg_._1978.
- ATP + GTP <-> AMP + 2 H+ + Guanosine 5'-triphosphate,3'-diphosphate in the cytosol. ATP:GTP 3'-diphosphotransferase (EC 2.7.6.5), encoded by 1423817_._3_._peg_._553 or (1423817_._3_._peg_._1050 or 1423817_._3_._peg_._2412).
- H2O + 2',3'-Cyclic AMP -> H+ + 3'-AMP in the cytosol. 2',3'-Cyclic AMP 3'-nucleotidohydrolase (EC 3.1.4.16), encoded by 1423817_._3_._peg_._2434 or 1423817_._3_._peg_._772.
- H2O + 2',3'-Cyclic GMP -> H+ + Gp in the cytosol. 2',3'-Cyclic GMP 3'-nucleotidohydrolase (EC 3.1.4.16), encoded by 1423817_._3_._peg_._2434 or 1423817_._3_._peg_._772.
- GDP + trdrd -> H2O + dGDP + trdox in the cytosol. 2'-Deoxyguanosine 5'-diphosphate:oxidized-thioredoxin 2'-oxidoreductase (EC 1.17.4.1), encoded by 1423817_._3_._peg_._1555 and 1423817_._3_._peg_._1556 and 1423817_._3_._peg_._80.
- ATP + H+ + dGMP <-> ADP + dGDP in the cytosol. ATP:(d)GMP phosphotransferase (EC 2.7.4.12, 2.7.4.8), encoded by 1423817_._3_._peg_._296 or 1423817_._3_._peg_._296.
- H2O + 5-Hydroxyisourate -> H+ + 5-Hydroxy-2-oxo-4-ureido-2,5-dihydro-1H-imidazole-5-carboxylate in the cytosol. 5-Hydroxyisourate amidohydrolase (EC 3.5.2.17), encoded by 1423817_._3_._peg_._955.
- 5-Hydroxy-2-oxo-4-ureido-2,5-dihydro-1H-imidazole-5-carboxylate -> CO2 + (R)-Allantoin in the cytosol. rxn04457, no gene assigned.
- ATP + trdrd -> H2O + dATP + trdox in the cytosol. 2'-Deoxyadenosine 5'-triphosphate:oxydized-thioredoxin 2'-oxidoreductase (EC 1.17.4.2), encoded by 1423817_._3_._peg_._1658.
- H2O + dGMP -> Phosphate + Deoxyguanosine in the cytosol. 2'-Deoxyguanosine 5'-monophosphate phosphohydrolase (EC 3.1.3.5), encoded by 1423817_._3_._peg_._1014 or 1423817_._3_._peg_._788.
- ATP + Deoxyguanosine <-> ADP + H+ + dGMP in the cytosol. ATP:deoxyguanosine 5'-phosphotransferase (EC 2.7.1.113), encoded by ((1423817_._3_._peg_._1946 or 1423817_._3_._peg_._363) and (1423817_._3_._peg_._1946 or 1423817_._3_._peg_._363)) or (1423817_._3_._peg_._1946 or 1423817_._3_._peg_._363).
- ATP + Deoxyadenosine <-> ADP + H+ + dAMP in the cytosol. ATP:deoxyadenosine 5'-phosphotransferase (EC 2.7.1.76), encoded by (1423817_._3_._peg_._1946 or 1423817_._3_._peg_._363) and (1423817_._3_._peg_._1946 or 1423817_._3_._peg_._363).
- H2O + dAMP -> Phosphate + Deoxyadenosine in the cytosol. 2'-Deoxyadenosine 5'-monophosphate phosphohydrolase (EC 3.1.3.5), encoded by 1423817_._3_._peg_._1014 or 1423817_._3_._peg_._788.
- H2O + H+ + Deoxyadenosine -> NH3 + Deoxyinosine in the cytosol. Deoxyadenosine aminohydrolase (EC 3.5.4.4), encoded by 1423817_._3_._peg_._1141 or 1423817_._3_._peg_._2256.